Terpenoid backbone biosynthesis - Staphylococcus aureus subsp. aureus VC40
KEGG pathway suv00900
Organism: Staphylococcus aureus subsp. aureus VC40 (Prokaryotes > Bacteria > Bacilli > Staphylococcus)
Derived from the reference map by orthology, which does not show that the pathway is active here.
Class: Metabolism > Metabolism of terpenoids and polyketides

## C10-C20 isoprenoid biosynthesis, bacteria (module M00364, complete in this genome)
Step 1: Dimethylallyl diphosphate + Isopentenyl diphosphate => Geranyl diphosphate. Dimethylallyl diphosphate + Isopentenyl diphosphate <=> Diphosphate + Geranyl diphosphate (R01658, EC 2.5.1.1). Catalysed by geranylgeranyl diphosphate synthase, type II: SAVC_06855.
Step 2: Geranyl diphosphate + Isopentenyl diphosphate => trans,trans-Farnesyl diphosphate. Geranyl diphosphate + Isopentenyl diphosphate <=> Diphosphate + trans,trans-Farnesyl diphosphate (R02003, EC 2.5.1.10). Catalysed by geranylgeranyl diphosphate synthase, type II: SAVC_06855.
Step 3: trans,trans-Farnesyl diphosphate + Isopentenyl diphosphate => Geranylgeranyl diphosphate. trans,trans-Farnesyl diphosphate + Isopentenyl diphosphate <=> Diphosphate + Geranylgeranyl diphosphate (R02061, EC 2.5.1.29). Catalysed by geranylgeranyl diphosphate synthase, type II: SAVC_06855.

## C5 isoprenoid biosynthesis, mevalonate pathway (module M00095, partly present)
Step 1: Acetyl-CoA <=> Acetoacetyl-CoA. 2 Acetyl-CoA <=> CoA + Acetoacetyl-CoA (R00238, EC 2.3.1.9). Catalysed by acetyl-CoA C-acetyltransferase: SAVC_01520, SAVC_02465.
Step 2: Acetoacetyl-CoA + Acetyl-CoA => (S)-3-Hydroxy-3-methylglutaryl-CoA. (S)-3-Hydroxy-3-methylglutaryl-CoA + CoA <=> Acetyl-CoA + H2O + Acetoacetyl-CoA (R01978, EC 2.3.3.10). Catalysed by hydroxymethylglutaryl-CoA synthase: SAVC_11610.
Step 3: (S)-3-Hydroxy-3-methylglutaryl-CoA => (R)-Mevalonate. Reaction R02082. No gene is listed for this step.
Step 4: (R)-Mevalonate => (R)-5-Phosphomevalonate. ATP + (R)-Mevalonate <=> ADP + (R)-5-Phosphomevalonate (R02245, EC 2.7.1.36). Catalysed by mevalonate kinase: SAVC_02535.
Step 5: (R)-5-Phosphomevalonate => (R)-5-Diphosphomevalonate. ATP + (R)-5-Phosphomevalonate <=> ADP + (R)-5-Diphosphomevalonate (R03245, EC 2.7.4.2). Catalysed by phosphomevalonate kinase: SAVC_02545.
Step 6: (R)-5-Diphosphomevalonate => Isopentenyl diphosphate. ATP + (R)-5-Diphosphomevalonate <=> ADP + Orthophosphate + Isopentenyl diphosphate + CO2 (R01121, EC 4.1.1.33). Catalysed by diphosphomevalonate decarboxylase: SAVC_02540.
Step 7: Isopentenyl diphosphate <=> Dimethylallyl diphosphate (R01123, EC 5.3.3.2). Catalysed by isopentenyl-diphosphate Delta-isomerase: SAVC_10590.

## Further reactions
- (S)-3-Hydroxy-3-methylglutaryl-CoA <=> (R)-Mevalonate. (R)-Mevalonate + CoA + 2 NAD+ <=> (S)-3-Hydroxy-3-methylglutaryl-CoA + 2 NADH + 2 H+ (R02081, EC 1.1.1.88). Catalysed by hydroxymethylglutaryl-CoA reductase: SAVC_11605.
- 4-(Cytidine 5'-diphospho)-2-C-methyl-D-erythritol => 2-Phospho-4-(cytidine 5'-diphospho)-2-C-methyl-D-erythritol. 4-(Cytidine 5'-diphospho)-2-C-methyl-D-erythritol + ATP <=> 2-Phospho-4-(cytidine 5'-diphospho)-2-C-methyl-D-erythritol + ADP (R05634, EC 2.7.1.148). Catalysed by 4-diphosphocytidyl-2-C-methyl-D-erythritol kinase: ipk (SAVC_02060).
- trans,trans-Farnesyl diphosphate => di-trans,poly-cis-Undecaprenyl diphosphate. trans,trans-Farnesyl diphosphate + 8 Isopentenyl diphosphate <=> di-trans,poly-cis-Undecaprenyl diphosphate + 8 Diphosphate (R06447, EC 2.5.1.31). Catalysed by undecaprenyl diphosphate synthase: SAVC_05465.
- trans,trans-Farnesyl diphosphate => all-trans-Heptaprenyl diphosphate. trans,trans-Farnesyl diphosphate + 4 Isopentenyl diphosphate <=> all-trans-Heptaprenyl diphosphate + 4 Diphosphate (R09247, EC 2.5.1.30). Catalysed by heptaprenyl diphosphate synthase component 1: SAVC_06610; heptaprenyl diphosphate synthase component 2: SAVC_06600.

## Modules complete in this genome
- C10-C20 isoprenoid biosynthesis, bacteria (M00364)
